One subsystem of 774.13 (emmamglass/Bacterial_Pathogens_GENRE_Database), a genome-scale metabolic model of Bartonella bacilliformis: 27 reactions and 20 genes.
The model file names no subsystems; reactions are grouped by the subsystem or pathway that their identifiers have in BiGG, VMH, KEGG or MetaCyc, so a group may be only a fragment of its pathway.
The model names genes by KEGG entries, such as bbk:BARBAKC583_1108. These are probably homologs, not this organism's own genes.

reaction | equation | compartment | EC | gene rule | PMID
Creatinine amidohydrolase | Creatinine + H2O <=> Creatine | cytosol | 3.5.2.10 | bbk:BARBAKC583_1108 | -
4-Guanidinobutanamide amidohydrolase | 4-Guanidinobutanamide + H2O => 4-Guanidinobutanoate + NH3 | cytosol | 3.5.1.4 | lagg:B0E33_10030 or vei:Veis_0353 | -
N4-Acetylaminobutanal:NAD+ oxidoreductase | N4-Acetylaminobutanal + H2O + NAD <=> 4-Acetamidobutanoate + NADH + 2 H+ | cytosol | 1.2.1.3 | bbk:BARBAKC583_0289 | -
HPROa | trans-4-Hydroxy-L-proline + NAD <=> 3-Hydroxy-L-1-pyrroline-5-carboxylate + NADH + 2 H+ | cytosol | 1.5.1.2 | aka:TKWG_11425 or bbk:BARBAKC583_1041 | -
L-hydroxyproline dehydrogenase (NADP) | NADP + trans-4-Hydroxy-L-proline <=> NADPH + 2 H+ + 3-Hydroxy-L-1-pyrroline-5-carboxylate | cytosol | 1.5.1.2 | aka:TKWG_11425 or bbk:BARBAKC583_1041 | -
L-erythro-4-Hydroxyglutamate:2-oxoglutarate aminotransferase | (2S,4R)-2-amino-4-hydroxypentanedioate + 2-Oxoglutarate <=> (2R)-2-hydroxy-4-oxopentanedioate + L-Glutamate | cytosol | 2.6.1.1, 2.6.1.23 | bbk:BARBAKC583_0979 | -
ATP-L-glutamate 5-phosphotransferase | ATP + L-Glutamate <=> ADP + L-Glutamyl 5-phosphate | cytosol | 2.7.2.11 | bbk:BARBAKC583_0318 | -
Glutamate-5-Semialdehyde Dehydrogenase, Glyoxysome | L-Glutamyl 5-phosphate + NADPH + H+ => L-Glutamate5-semialdehyde + NADP + Phosphate | cytosol | 1.2.1.41 | bbk:BARBAKC583_0319 | -
2-N-acetyl-L-ornithine:2-oxoglutarate 5-aminotransferase | N-Acetylornithine + 2-Oxoglutarate <=> L-Glutamate + 2-Acetamido-5-oxopentanoate | cytosol | 2.6.1.11 | bbk:BARBAKC583_1290 | -
2-N-acetyl-L-ornithine:L-glutamate N-acetyltransferase | L-Glutamate + N-Acetylornithine <=> Ornithine + N-Acetyl-L-glutamate | cytosol | 2.3.1.35 | bbk:BARBAKC583_0363 | -
Ornithine Decarboxylase | Ornithine + H+ => CO2 + Putrescine | cytosol | 4.1.1.17 | bbk:BARBAKC583_1090 | -
Putrescine:oxygen oxidoreductase (deaminating) | Putrescine + H2O + O2 => H2O2 + 4-Aminobutanal + NH3 | cytosol | 1.4.3.10, 1.4.3.22 | tpr:Tpau_0682 | -
4-Aminobutyraldehyde:NAD+ oxidoreductase | H2O + NADP + 4-Aminobutanal <=> GABA + NADPH + 2 H+ | cytosol | 1.2.1.3 | bbk:BARBAKC583_0289 | -
1-pyrroline dehydrogenase | H2O + NAD + 4-Aminobutanal <=> NADH + 2 H+ + GABA | cytosol | 1.2.1.-, 1.2.1.19, 1.2.1.3 | bbk:BARBAKC583_0289 | -
Carboxyspermidine:Nadp+ Oxidoreductase | NADPH + H+ + Putrescine + L-Aspartate4-semialdehyde <=> (2S)-2-amino-5-[(3-aminopropyl)amino]pentanoate + H2O + NADP | cytosol | 1.5.1.-, 1.5.1.43 | mmaa:FR932_05520 | -
carboxyspermidine carboxy-lyase (spermidine-forming) | H+ + (2S)-2-amino-5-[(3-aminopropyl)amino]pentanoate => Spermidine + CO2 | cytosol | 4.1.1.-, 4.1.1.96 | bbk:BARBAKC583_0029 | -
Carbamoyl-phosphate:L-ornithine carbamoyltransferase | Ornithine + Carbamoylphosphate => Citrulline + Phosphate + H+ | cytosol | 2.1.3.3 | bbk:BARBAKC583_1291 | -
L-Ornithine Ammonia-Lyase (Cyclizing; L-Proline-Forming) | Ornithine => L-Proline + NH3 | cytosol | 4.3.1.12 | car:cauri_1343 | -
1-pyrroline-5-carboxylate reductase | NADP + L-Proline <=> 1-Pyrroline-5-carboxylate + NADPH + 2 H+ | cytosol | 1.5.1.2 | aka:TKWG_11425 or bbk:BARBAKC583_1041 | -
1-pyrroline-5-carboxylate reductase | NAD + L-Proline <=> NADH + 2 H+ + 1-Pyrroline-5-carboxylate | cytosol | 1.5.1.2 | aka:TKWG_11425 or bbk:BARBAKC583_1041 | -
L-Arginine amidinohydrolase | L-Arginine + H2O <=> Urea + Ornithine | cytosol | 3.5.3.1 | - | -
ACETYLGLUTKIN-RXN | N-Acetyl-L-glutamate + ATP <=> ADP + n-acetylglutamyl-phosphate | cytosol | 2.7.2.8 | bbk:BARBAKC583_1326 | -
N-Acetyl-G-Glutamyl-Phosphate Reductase, Irreversible, Mitochondrial | n-acetylglutamyl-phosphate + NADPH + H+ <=> 2-Acetamido-5-oxopentanoate + NADP + Phosphate | cytosol | 1.2.1.38 | bbk:BARBAKC583_0628 | -
Amino-Acid N-Acetyltransferase | Acetyl-CoA + L-Glutamate => CoA + H+ + N-Acetyl-L-glutamate | cytosol | 2.3.1.1 | bbk:BARBAKC583_0363 | -
rxn05124 | gamma-L-Glutamylputrescine + H2O + O2 => gamma-glutamyl-gamma-butyraldehyde + NH3 + H2O2 | cytosol | 1.4.3.-, 1.4.3.M3 | bbk:BARBAKC583_0296 | -
Carboxynorspermidine:Nadp+ Oxidoreductase | 1,3-Propanediamine + NADPH + H+ + L-Aspartate4-semialdehyde <=> (2S)-2-amino-4-[(3-aminopropyl)amino]butanoate + H2O + NADP | cytosol | 1.5.1.-, 1.5.1.43 | mmaa:FR932_05520 | -
carboxynorspermidine carboxy-lyase (norspermidine-forming) | H+ + (2S)-2-amino-4-[(3-aminopropyl)amino]butanoate => Bis(3-aminopropyl)amine + CO2 | cytosol | 4.1.1.-, 4.1.1.96 | bbk:BARBAKC583_0029 | -

Genes: bbk:BARBAKC583_0628, bbk:BARBAKC583_1108, lagg:B0E33_10030, vei:Veis_0353, tpr:Tpau_0682, bbk:BARBAKC583_0319, bbk:BARBAKC583_0289, bbk:BARBAKC583_1326, aka:TKWG_11425, bbk:BARBAKC583_1041, bbk:BARBAKC583_1090, bbk:BARBAKC583_0318, bbk:BARBAKC583_0979, bbk:BARBAKC583_1291, bbk:BARBAKC583_0296, mmaa:FR932_05520, bbk:BARBAKC583_1290, bbk:BARBAKC583_0363, bbk:BARBAKC583_0029, car:cauri_1343

Subsystem: Arginine and proline metabolism